One subsystem of C_beijerinckii_13821 (DriesClose/Validation-PaRMMoSaHN), a genome-scale metabolic model of an organism or community that the file does not name: 6 reactions and 3 genes.

reaction | equation | compartment | EC | gene rule | PMID
mannitol:NAD+ 1-oxidoreductase | NAD + D-Mannitol <-> H+ + NADH + D-Mannose | cytosol | 1.1.1.255 | EGBHEG_23845 | -
ATP:D-mannose 6-phosphotransferase | ATP + D-Mannose -> H+ + ADP + D-mannose-6-phosphate | cytosol | 2.7.1.7 | EGBHEG_06615 | -
D-mannose-6-phosphate aldose-ketose-isomerase | D-mannose-6-phosphate <-> D-fructose-6-phosphate | cytosol | 5.3.1.8 | EGBHEG_18470 | -
D-mannose-6-phosphate aldose-ketose-isomerase | D-mannose-6-phosphate <-> 6-O-phosphonato-beta-D-fructofuranose | cytosol | 5.3.1.8 | EGBHEG_18470 | -
mannitol:NAD+ 1-oxidoreductase | NAD + D-Mannitol <-> H+ + NADH + ALPHA-D-MANNOSE | cytosol | 1.1.1.255 | EGBHEG_23845 | -
mannitol:NAD+ 1-oxidoreductase | NAD + D-Mannitol <-> H+ + NADH + beta-D-Mannose | cytosol | 1.1.1.255 | EGBHEG_23845 | -

Genes: EGBHEG_18470, EGBHEG_06615, EGBHEG_23845

Subsystem: mannitol degradation II